Path2Models BMID000000142519: Histidine metabolism
Organism: Prevotella intermedia (strain 17)
5 reactions and 4 genes.
The model assigns no subsystems; reactions are grouped by the KEGG pathway of their KEGG reaction, so a group may be only a fragment of its pathway. Arrows are two-way because the pipeline did not curate directions.

- H(+) + H2O + 4-Imidazolone-5-propanoate <=> H(+) + N-formimidoyl-L-glutamate(1-) in the intracellular. 4-imidazolone-5-propanoate amidohydrolase (EC 3.5.2.7), encoded by PIN17_A1825.
- L-glutamate + 5-formimidoyltetrahydrofolate(2-) <=> N-formimidoyl-L-glutamate(1-) + (6S)-5,6,7,8-tetrahydrofolate in the intracellular. 5-Formiminotetrahydrofolate:L-glutamate N-formiminotransferase (EC 2.1.2.5, 4.3.1.4), encoded by PIN17_A1822.
- H2O + N-formimidoyl-L-glutamate(1-) <=> formamide + L-glutamate in the intracellular. N-Formimino-L-glutamate formiminohydrolase (EC 3.5.3.8), encoded by PIN17_A1822.
- H(+) + 4-Imidazolone-5-propanoate <=> H(+) + H2O + trans-urocanate in the intracellular. 4,5-Dihydro-4-oxo-5-imidazolepropanoate hydro-lyase (EC 4.2.1.49), encoded by PIN17_A1823.
- NH4(+) + trans-urocanate <=> L-histidine zwitterion in the intracellular. L-histidine ammonia-lyase (urocanate-forming) (EC 4.3.1.3), encoded by PIN17_A1824.